One subsystem of Serinicoccus-marinus (paromita98/RECONSTRUCTION-OF-GENOME-SCALE-METABOLIC-MODEL), a genome-scale metabolic model of Serinicoccus marinus: 24 reactions and 5 genes.

reaction | equation | compartment | EC | gene rule | PMID
sucrose glucohydrolase | H2O + Sucrose -> D-Glucose + D-Fructose | cytosol | 3.2.1.20 | NZ_CP043808_1_2749588_2748077 | -
ATP:D-glucose 6-phosphotransferase | D-Glucose + ATP -> H+ + ADP + D-glucose-6-phosphate | cytosol | 2.7.1.1, 2.7.1.2 | - | -
alpha-D-Glucose 1-phosphate 1,6-phosphomutase | Glucose-1-phosphate <-> D-glucose-6-phosphate | cytosol | 5.4.2.2, 2.7.5.1 | NZ_CP043808_1_2279645_2281066 or NZ_CP043808_1_888447_889832 | -
Amylomaltase (maltotriose) | Maltose + Amylotriose <-> D-Glucose + Maltotetraose | cytosol | 2.4.1.25, 2.4.1.3 | NZ_CP043808_1_782360_784387 | -
Amylomaltase (maltotetraose) | Maltose + Maltotetraose <-> D-Glucose + Maltopentaose | cytosol | 2.4.1.25, 2.4.1.3 | NZ_CP043808_1_782360_784387 | -
Amylomaltase (maltopentaose) | Maltose + Maltopentaose <-> D-Glucose + Maltohexaose | cytosol | 2.4.1.25, 2.4.1.3 | NZ_CP043808_1_782360_784387 | -
Amylomaltase (maltohexaose) | Maltose + Maltohexaose <-> D-Glucose + Maltoheptaose | cytosol | 2.4.1.25, 2.4.1.3 | NZ_CP043808_1_782360_784387 | -
D-Ribose 1,5-phosphomutase | Ribose 1-phosphate <-> ribose-5-phosphate | cytosol | 5.4.2.2, 2.7.5.1 | NZ_CP043808_1_2279645_2281066 or NZ_CP043808_1_888447_889832 | -
alpha-D-Hexose 1-phosphate 1,6-phosphomutase | alpha-D-Hexose 1-phosphate <-> alpha-D-Hexose 6-phosphate | cytosol | 5.4.2.2, 2.7.5.1 | NZ_CP043808_1_2279645_2281066 or NZ_CP043808_1_888447_889832 | -
Maltodextrin glucosidase (maltotriose) | H2O + Amylotriose -> D-Glucose + Maltose | cytosol | 3.2.1.20 | NZ_CP043808_1_2749588_2748077 | -
maltose glucohydrolase | H2O + Maltose -> 2 D-Glucose | cytosol | 3.2.1.20 | NZ_CP043808_1_2749588_2748077 | -
1,4-alpha-D-Glucan:orthophosphate alpha-D-glucosyltransferase | Phosphate + Starch -> Glucose-1-phosphate + Amylose | cytosol | 2.4.1.1 | NZ_CP043808_1_3085029_3087434 | -
glycogen phosphorylase | Phosphate + branching glycogen <-> Glucose-1-phosphate + glycogen(n-1)branch | cytosol | 2.4.1.1 | NZ_CP043808_1_3085029_3087434 | -
alpha-D-glucose 1,6-phosphomutase | Glucose-1-phosphate <-> beta-D-Glucose 6-phosphate | cytosol | 5.4.2.2, 2.7.5.1 | NZ_CP043808_1_2279645_2281066 or NZ_CP043808_1_888447_889832 | -
Maltodextrin glucosidase (dextrin) | 5 H2O + Dextrin -> 6 D-Glucose | cytosol | 3.2.1.20 | NZ_CP043808_1_2749588_2748077 | -
maltose glucohydrolase | H2O + alpha-Maltose -> 2 ALPHA-D-GLUCOSE | cytosol | 3.2.1.20 | NZ_CP043808_1_2749588_2748077 | -
ATP:alpha-D-glucose 6-phosphotransferase | ATP + ALPHA-D-GLUCOSE -> H+ + ADP + 6-O-phosphonato-alpha-D-glucopyranose | cytosol | 2.7.1.1, 2.7.1.2 | - | -
maltose glucohydrolase | H2O + beta-Maltose -> 2 ALPHA-D-GLUCOSE | cytosol | 3.2.1.20 | NZ_CP043808_1_2749588_2748077 | -
sucrose glucohydrolase | H2O + Sucrose -> beta-D-Glucose + D-Fructose | cytosol | 3.2.1.20 | NZ_CP043808_1_2749588_2748077 | -
ATP:beta-D-glucose 6-phosphotransferase | beta-D-Glucose + ATP -> H+ + ADP + beta-D-Glucose 6-phosphate | cytosol | 2.7.1.1, 2.7.1.2 | - | -
sucrose glucohydrolase | H2O + Sucrose -> D-Fructose + ALPHA-D-GLUCOSE | cytosol | 3.2.1.20 | NZ_CP043808_1_2749588_2748077 | -
D-Ribose 1,5-phosphomutase | Ribose 1-phosphate <-> alpha-D-Ribose 5-phosphate | cytosol | 5.4.2.2, 2.7.5.1 | NZ_CP043808_1_2279645_2281066 or NZ_CP043808_1_888447_889832 | -
R06185 | Phosphate + Dextrin -> Glucose-1-phosphate + Amylose | cytosol | 2.4.1.1 | NZ_CP043808_1_3085029_3087434 | -
maltodextrin glucosidase | 3 H2O + Maltodextrin -> 4 D-Glucose | cytosol | 3.2.1.20 | NZ_CP043808_1_2749588_2748077 | -

Subsystem: glycogen degradation I